Methanosaeta_concilii_constrained_20141020.1_ADP_reaction_Biomass_ATP - Copy (SystemsBioinformatics/pub-data): Tyrosine, Tryptophan, and Phenylalanine Metabolism
Organism: Methanothrix soehngenii
26 reactions and 28 genes.
The model file names no subsystems; reactions are grouped by the subsystem or pathway that their identifiers have in BiGG, VMH, KEGG or MetaCyc, so a group may be only a fragment of its pathway.

1. shikimate dehydrogenase (SHK3Dr), EC 1.1.1.25
   NADPH + H+ + 3-Dehydroshikimate <-> NADP+ + Shikimate  (cytosol)
   Genes: SA1424

2. shikimate kinase (SHKK), EC 2.7.1.71
   ATP + Shikimate -> Shikimate 5-phosphate + H+ + ADP  (cytosol)
   Genes: SA1368

3. _3-phosphoshikimate 1-carboxyvinyltransferase (PSCVT), EC 2.5.1.19
   Phosphoenolpyruvate + Shikimate 5-phosphate <-> 5-O-(1-Carboxyvinyl)-3-phosphoshikimate + Phosphate  (cytosol)
   Genes: SA1297

4. chorismate synthase (CHORS), EC 4.2.3.5
   5-O-(1-Carboxyvinyl)-3-phosphoshikimate -> Phosphate + chorismate  (cytosol)
   Genes: SA1299

5. anthranilate synthase (ANS), EC 4.1.3.27
   chorismate + L-Glutamine -> L-Glutamate + Pyruvate + H+ + Anthranilate  (cytosol)
   Genes: (SA1199) and (SA0668 or SA1200)

6. anthranilate phosphoribosyltransferase (ANPRT), EC 2.4.2.18
   5-Phospho-alpha-D-ribose 1-diphosphate + Anthranilate -> Diphosphate + N-(5-Phospho-D-ribosyl)anthranilate  (cytosol)
   Genes: SA1201

7. phosphoribosylanthranilate isomerase (irreversible) (PRAIi), EC 5.3.1.24
   N-(5-Phospho-D-ribosyl)anthranilate -> 1-(2-Carboxyphenylamino)-1-deoxy-D-ribulose 5-phosphate  (cytosol)
   Genes: HP1279

8. indole-3-glycerol-phosphate synthase (IGPS), EC 4.1.1.48
   H+ + 1-(2-Carboxyphenylamino)-1-deoxy-D-ribulose 5-phosphate -> H2O + C-(3-Indolyl)-glycerol 3-phosphate + CO2  (cytosol)
   Genes: SA1202

9. tryptophan synthase (indoleglycerol phosphate) (TRPS3), EC 4.2.1.20
   C-(3-Indolyl)-glycerol 3-phosphate -> Indole + Glyceraldehyde 3-phosphate  (cytosol)
   Genes: (HP1278) and (HP1277)

10. tryptophan synthase (indole) (TRPS2), EC 4.2.1.20
   L-Serine + Indole -> H2O + L-Tryptophan  (cytosol)
   Genes: (HP1278) and (HP1277)

11. tryptophan synthase (indoleglycerol phosphate) (TRPS1), EC 4.2.1.20
   L-Serine + C-(3-Indolyl)-glycerol 3-phosphate -> H2O + L-Tryptophan + Glyceraldehyde 3-phosphate  (cytosol)
   Genes: SA1205 and SA1204

12. tyrosine transaminase (TYRTA), EC 2.6.1.5
   2-Oxoglutarate + L-Tyrosine <-> L-Glutamate + 3-(4-Hydroxyphenyl)pyruvate  (cytosol)
   Genes: SA0679 or SA2469

13. indolepyruvate ferredoxin oxidoreductase (hydroxyphenylpyvurate) (IOR3)
   3-(4-Hydroxyphenyl)pyruvate + 2 ferredoxin (oxidized) 2[4Fe-4S] + CoA <-> 2 ferredoxin (reduced) 2[4Fe-4S] + CO2 + H+ + 4-Hydroxyphenylacetyl-CoA  (cytosol)
   Genes: (Mbar_A0058) and (Mbar_A0057) or (Mbar_A2988) and (Mbar_A2987)

14. indolepyruvate ferredoxin oxidoreductase (IOR)
   Indolepyruvate + 2 ferredoxin (oxidized) 2[4Fe-4S] + CoA <-> 2 ferredoxin (reduced) 2[4Fe-4S] + CO2 + H+ + S-2-(indol-3-yl)acetyl-CoA  (cytosol)
   Genes: (Mbar_A0058) and (Mbar_A0057) or (Mbar_A2988) and (Mbar_A2987)

15. indolepyruvate ferredoxin oxidoreductase (phenylpyvurate) (IOR2)
   Phenylpyruvate + 2 ferredoxin (oxidized) 2[4Fe-4S] + CoA <-> 2 ferredoxin (reduced) 2[4Fe-4S] + CO2 + Phenylacetyl-CoA + H+  (cytosol)
   Genes: (Mbar_A2988) and (Mbar_A2987) or (Mbar_A2175) and (Mbar_A2174) and (Mbar_A2173) or (Mbar_A0058) and (Mbar_A0057)

16. phenylalanine transaminase (PHETA1), EC 2.6.1.58
   2-Oxoglutarate + L-Phenylalanine <-> L-Glutamate + Phenylpyruvate  (cytosol)
   Genes: SA0679 or SA2469

17. chorismate mutase (CHORM), EC 5.4.99.5
   chorismate -> Prephenate  (cytosol)
   Genes: SA1558

18. prephenate dehydrogenase (PPND), EC 1.3.1.12
   Prephenate + NAD+ -> CO2 + 3-(4-Hydroxyphenyl)pyruvate + NADH  (cytosol)
   Genes: SA1197

19. prephenate dehydratase (PPNDH), EC 4.2.1.51
   H+ + Prephenate -> H2O + CO2 + Phenylpyruvate  (cytosol)
   Genes: SA1731

20. fructose-bisphosphate oxidase (FBPO)
   D-Fructose 1,6-bisphosphate + NAD+ -> 4-ketofructose 1,6-bisphosphate + H+ + NADH  (cytosol)

21. 4-ketofructose 1,6-bisphosphate phosphatase (4KFBPP)
   4-ketofructose 1,6-bisphosphate -> 4,5-diketo-6-deoxyfructose 1-phosphate + Phosphate  (cytosol)

22. 6-deoxy-5-ketofructose 1-phosphate synthase (DKFPS)
   4,5-diketo-6-deoxyfructose 1-phosphate + H+ + NADH -> 6-deoxy-5-ketofructose 1-phosphate + NAD+  (cytosol)

23. 6-deoxy-5-ketofructose 1-phosphate (DKFPR)
   6-deoxy-5-ketofructose 1-phosphate + H+ + NADH <-> 6-deoxy-5-ketomannitol 1-phosphate + NAD+  (cytosol)

24. _6-deoxy-5-ketomannitol 1-phosphate:L-aspartate semialdehyde ligase (DKMPASPL)
   6-deoxy-5-ketomannitol 1-phosphate + L-Aspartate 4-semialdehyde -> 3,7-dideoxy-D-threo-hepto-2-amino-6-ulosonate + Glyceraldehyde 3-phosphate  (cytosol)
   Genes: Mbar_A0920

25. _3,7-dideoxy-D-threo-hepto-2,6-diulosonate synthase (DOHDUS)
   3,7-dideoxy-D-threo-hepto-2-amino-6-ulosonate + H2O + NAD+ -> Ammonium + H+ + NADH + 3,7-dideoxy-D-threo-hepto-2,6-diulosonate  (cytosol)
   Genes: Mbar_A0921

26. _3-dehydroquinate synthase (DHQS2)
   3,7-dideoxy-D-threo-hepto-2,6-diulosonate -> 3-Dehydroquinate  (cytosol)
   Genes: Mbar_A0921

Genes: SA1297, SA1424, Mbar_A0921, Mbar_A0920, SA1368, SA1199, SA0668, SA1200, SA1197, SA0679, SA2469, SA1202, HP1278, HP1277, SA1205, SA1204, SA1731, SA1201, SA1299, HP1279, SA1558, Mbar_A0058, Mbar_A0057, Mbar_A2988, Mbar_A2987, Mbar_A2175, Mbar_A2174, Mbar_A2173